Arnold2014_fum2_Cntl_Loopless_100140 (HAHerrmann/FluxSamplingCol0Fum2): aspartate synthesis
Organism: Arabidopsis thaliana
5 reactions and 11 genes.

1. Asp aminotransferase, EC 2.6.1.1
   Oxaloacetate + Glutamate <=> alpha-Ketoglutarate, 2-Oxoglutarate + Aspartate  (cytosol)
   Genes: ACS12 or ACS10 or ASP4 or ASP2

2. Asp aminotransferase, EC 2.6.1.1
   Glutamate + Oxaloacetate => Aspartate + alpha-Ketoglutarate, 2-Oxoglutarate  (chloroplast)
   Genes: AAT or ASP5 Closed in the default model.

3. Asp aminotransferase, EC 2.6.1.1
   Glutamate + Oxaloacetate => Aspartate + alpha-Ketoglutarate, 2-Oxoglutarate  (mitochondrion)
   Genes: ASP3 or ASP1 Closed in the default model.

4. Asp aminotransferase, EC 2.6.1.1
   Oxaloacetate + Glutamate => alpha-Ketoglutarate, 2-Oxoglutarate + Aspartate  (peroxisome)
   Genes: ASP3 Closed in the default model.

5. Asnase_c, EC 3.5.1.1
   Asparagine + H2O, water => Aspartate + Ammonia  (cytosol)
   Genes: 2*(ASPGA1) and 2*(ASPGB1) Closed in the default model.

Genes: ACS12, ACS10, ASP4, ASP2, AAT, ASP5, ASP3, ASP1, 2*, ASPGA1, ASPGB1